Leptolyngbya_sp.O-77 (paromita98/RECONSTRUCTION-OF-GENOME-SCALE-METABOLIC-MODEL): purine ribonucleosides degradation
Organism: an organism or community that the file does not name
16 reactions and 2 genes.

1. Adenosine aminohydrolase, EC 3.5.4.4
   H2O + H+ + Adenosine -> NH3 + Inosine  (cytosol)
   Genes: NZ_AP017367_1_1898637_1899503
   KEGG R01560; MetaNetX MNXR95432

2. inosine:phosphate alpha-D-ribosyltransferase, EC 2.4.2.1
   Phosphate + Inosine <-> Ribose 1-phosphate + HYXN  (cytosol)
   Genes: NZ_AP017367_1_1898637_1899503
   KEGG R01863; MetaNetX MNXR103347

3. Deoxyinosine:orthophosphate ribosyltransferase, EC 2.4.2.1
   Phosphate + Deoxyinosine <-> HYXN + deoxyribose-1-phosphate  (cytosol)
   Genes: NZ_AP017367_1_1898637_1899503
   KEGG R02748; MetaNetX MNXR103348

4. Deoxyguanosine:orthophosphate ribosyltransferase, EC 2.4.2.1
   Phosphate + Deoxyguanosine <-> Guanine + deoxyribose-1-phosphate  (cytosol)
   Genes: NZ_AP017367_1_1898637_1899503
   KEGG R01969; MetaNetX MNXR103346

5. guanosine:phosphate alpha-D-ribosyltransferase, EC 2.4.2.1
   Phosphate + Guanosine <-> Ribose 1-phosphate + Guanine  (cytosol)
   Genes: NZ_AP017367_1_1898637_1899503
   KEGG R02147; MetaNetX MNXR103345

6. D-Ribose 1,5-phosphomutase, EC 5.4.2.2, 2.7.5.1
   Ribose 1-phosphate <-> ribose-5-phosphate  (cytosol)
   Genes: NZ_AP017367_1_5402901_5401276
   MetaNetX MNXR106810

7. Adenosine:phosphate alpha-D-ribosyltransferase, EC 2.4.2.1
   Phosphate + Adenosine <-> Adenine + Ribose 1-phosphate  (cytosol)
   Genes: NZ_AP017367_1_1898637_1899503
   KEGG R01561; MetaNetX MNXR103343

8. Deoxyadenosine:orthophosphate ribosyltransferase, EC 2.4.2.1
   Phosphate + Deoxyadenosine <-> Adenine + deoxyribose-1-phosphate  (cytosol)
   Genes: NZ_AP017367_1_1898637_1899503
   KEGG R02557; MetaNetX MNXR103344

9. deoxyuridine:orthophosphate 2-deoxy-D-ribosyltransferase, EC 2.4.2.1
   Phosphate + Deoxyuridine <-> Uracil + deoxyribose-1-phosphate  (cytosol)
   Genes: NZ_AP017367_1_1898637_1899503
   KEGG R02484; MetaNetX MNXR97818

10. 2-Deoxy-D-ribose 1-phosphate 1,5-phosphomutase, EC 5.4.2.7, 2.7.5.6
   deoxyribose-1-phosphate <-> deoxyribose-5-phosphate  (cytosol)
   KEGG R02749; MetaNetX MNXR103116

11. purine-nucleoside:phosphate ribosyltransferase, EC 2.4.2.1
   Phosphate + Nebularine <-> Ribose 1-phosphate + Purine  (cytosol)
   Genes: NZ_AP017367_1_1898637_1899503
   KEGG R08368; MetaNetX MNXR103350

12. D-Ribose 1,5-phosphomutase, EC 5.4.2.2, 2.7.5.1
   Ribose 1-phosphate <-> alpha-D-Ribose 5-phosphate  (cytosol)
   Genes: NZ_AP017367_1_5402901_5401276

13. N-Ribosylnicotinamide:orthophosphate ribosyltransferase, EC 2.4.2.1
   Phosphate + N-Ribosylnicotinamide -> H+ + Ribose 1-phosphate + Nicotinamide  (cytosol)
   Genes: NZ_AP017367_1_1898637_1899503
   KEGG R02294; MetaNetX MNXR103048

14. Nicotinate D-ribonucleoside:orthophosphate ribosyltransferase, EC 2.4.2.1
   Phosphate + Nicotinate D-ribonucleoside -> H+ + Ribose 1-phosphate + Niacin  (cytosol)
   Genes: NZ_AP017367_1_1898637_1899503
   KEGG R02295; MetaNetX MNXR102011

15. Xanthosine:orthophosphate ribosyltransferase, EC 2.4.2.1
   Phosphate + Xanthosine -> Ribose 1-phosphate + XAN  (cytosol)
   Genes: NZ_AP017367_1_1898637_1899503
   KEGG R02297; MetaNetX MNXR103349

16. Deoxyadenosine aminohydrolase, EC 3.5.4.4
   H2O + H+ + Deoxyadenosine -> NH3 + Deoxyinosine  (cytosol)
   Genes: NZ_AP017367_1_1898637_1899503
   KEGG R02556; MetaNetX MNXR97076

Genes: NZ_AP017367_1_5402901_5401276, NZ_AP017367_1_1898637_1899503